4 hydroxyphenylacetate catabolism in an organism or community that the file does not name
Subsystem of 100 (emmaatlls/git_repository_emma), a genome-scale metabolic model of an organism or community that the file does not name. It holds 5 reactions and 2 genes.
The model file names no subsystems; reactions are grouped by the subsystem or pathway that their identifiers have in BiGG, VMH, KEGG or MetaCyc, so a group may be only a fragment of its pathway.

1. 4 hydroxyphenylacetate 3 monooxygenase FADH2 (4HOXPACMOF), EC 1.14.14.9
   4-Hydroxyphenylacetate + FADH2 + O2 → 3-4-Dihydroxyphenylacetate + FAD + H2O  (cytosol)
   MetaNetX MNXR95018

2. 3 4 dihydroxyphenylacetate 2 3 dioxygenase (DHPDO), EC 1.13.11.15
   3-4-Dihydroxyphenylacetate + O2 → 2-Hydroxy-5-carboxymethylmuconate-Semialdehyde + H+  (cytosol)
   Rhea 15633, 15634; KEGG R03303; MetaNetX MNXR94835

3. 4 carboxy 2 hydroxymuconate 6 semialdehyde dehydrogenase (CMCMSAD), EC 1.1.1.312, 1.2.1.60
   2-Hydroxy-5-carboxymethylmuconate-Semialdehyde + H2O + NAD+ → 5-Carboxymethyl-2-hydroxymuconate + 2 H+ + NADH  (cytosol)
   Rhea 15681, 15682; KEGG R04418; MetaNetX MNXR94997

4. 5 carboxymethyl 2 hydroxymuconate delta isomerase (CMHMI), EC 5.3.3.10
   5-Carboxymethyl-2-hydroxymuconate → 5-Carboxy-2-oxohept-3-enedioate  (cytosol)
   Genes: DNMBOK_02458
   KEGG R04379; MetaNetX MNXR142618

5. 5 carboxy 2 oxohept 3 enedioate decarboxylation (OPTCCL)
   5-Carboxy-2-oxohept-3-enedioate + H+ → 2-Hydroxyhepta-2-4-dienedioate + CO2  (cytosol)
   Genes: DNMBOK_03590
   MetaNetX MNXR142617